AGORA2 Escherichia coli 5 2239: genome-scale metabolic model of Escherichia coli 5 2239 (version 2.01)
AGORA2 reconstructs the metabolism of human-associated microbes: drafts from KBase/ModelSEED refined with the DEMETER pipeline (Heinken et al. 2023, PMID 36658342).

The model has 3582 reactions, 3129 metabolites and 1389 genes. Metabolites by compartment: cytosol 2021, extracellular space 554, periplasm 554.

Subsystems (reactions, genes):
- Transport, periplasmatic: 1138, 0
- Exchange/demand reaction: 575, 118
- Glycerophospholipid metabolism: 205, 77
- Drug metabolism: 184, 5
- Fatty acid synthesis: 131, 13
- Nucleotide interconversion: 86, 71
- Arginine and proline metabolism: 45, 73
- Cell wall biosynthesis: 39, 37
- Reactions with no subsystem: 39, 21
- Glycolysis/gluconeogenesis: 38, 63
- Xenobiotics metabolism: 37, 40
- Pyruvate metabolism: 35, 68
- Phenylalanine metabolism: 33, 36
- Fructose and mannose metabolism: 33, 58
- Valine, leucine, and isoleucine metabolism: 32, 35
- Methionine and cysteine metabolism: 30, 41
- Lipopolysaccharide biosynthesis: 30, 34
- Folate metabolism: 29, 32
- Ubiquinone and other terpenoid-quinone biosynthesis: 28, 18
- Pentose phosphate pathway: 27, 36
- Pentose and glucuronate interconversions: 27, 44
- Starch and sucrose metabolism: 27, 28
- Citric acid cycle: 26, 37
- Flavonoid, isoflavonoid, and polyphenol metabolism: 24, 21
- Pyrimidine synthesis: 23, 22
- Lysine metabolism: 21, 23
- Fatty acid oxidation: 21, 21
- Vitamin B12 metabolism: 21, 16
- Glycine, serine, alanine, and threonine metabolism: 21, 32
- NAD metabolism: 20, 26
- Terpenoid backbone biosynthesis: 20, 17
- Biotin metabolism: 19, 13
- Propanoate metabolism: 18, 32
- Tryptophan metabolism: 18, 25
- Aminosugar metabolism: 18, 29
- Peptide metabolism: 18, 11
- Purine catabolism: 17, 25
- Histidine metabolism: 17, 21
- Pyrimidine catabolism: 16, 18
- Glyoxylate and dicarboxylate metabolism: 16, 34
- Miscellaneous: 16, 31
- Vitamin B6 metabolism: 15, 21
- Vitamin B2 metabolism: 15, 20
- Thiamine metabolism: 15, 22
- Galactose metabolism: 15, 21
- Alanine and aspartate metabolism: 14, 19
- CoA synthesis: 13, 12
- Purine synthesis: 13, 13
- Sphingolipid metabolism: 13, 8
- Glutathione metabolism: 12, 24
- Glutamate metabolism: 12, 25
- Sulfur metabolism: 12, 21
- Inositol phosphate metabolism: 11, 10
- Tyrosine metabolism: 9, 15
- Urea cycle: 9, 19
- Heme synthesis: 9, 11
- Ascorbate and aldarate metabolism: 8, 13
- Butanoate metabolism: 8, 7
- Beta-alanine metabolism: 8, 18
- N-glycan degradation: 8, 9
- Nitrogen metabolism: 7, 6
- Bile acid metabolism: 6, 2
- Plant polysaccharide degradation: 6, 5
- Nucleotide sugar metabolism: 6, 10
- Others: 6, 8
- Methane metabolism: 5, 6
- Cholesterol metabolism: 5, 6
- O-glycan degradation: 5, 3
- Naphthalene degradation: 5, 3
- Unassigned: 5, 8
- Aminobenzoate degradation: 4, 7
- Nucleotide salvage pathway: 4, 6
- Phenylpropanoid biosynthesis: 4, 2
- Squalene and cholesterol synthesis: 4, 7
- Geraniol degradation: 4, 8
- Vitamin A metabolism: 4, 9
- Fluorobenzoate degradation: 3, 1
- Benzoate degradation: 3, 2
- Tetrahydrobiopterin metabolism: 3, 2
- Primary amine metabolism: 3, 4
- Fatty acid biosynthesis: 3, 2
- Taurine and hypotaurine metabolism: 3, 7
- ROS detoxification: 3, 12
- Polycyclic aromatic hydrocarbon degradation: 2, 1
- Zeatin biosynthesis: 2, 2
- Toluene degradation: 2, 3
- Atrazine degradation: 2, 2
- Oxidative phosphorylation: 2, 3
- Steroid metabolism: 2, 4
- Biosynthesis of siderophore group nonribosomal peptides: 2, 3
- Polyketide sugar unit biosynthesis: 2, 2
- Diterpenoid biosynthesis: 2, 1
- tRNA Charging: 2, 3
- Bile acid synthesis: 2, 7
- Histone phosphorylation: 2, 5
- Limonene and pinene degradation: 2, 2
- CoA catabolism: 2, 3
- Isoquinoline alkaloid biosynthesis: 2, 3
- Selenoamino acid metabolism: 2, 4
- Carbon fixation pathways in prokaryotes: 1, 4
- Glycine, serine and threonine metabolism: 1, 1
- Transport, extracellular: 1, 0
- C5-branched dibasic acid metabolism: 1, 2
- Nicotine degradation: 1, 1
- Heparan sulfate degradation: 1, 2
- Glycosphingolipid metabolism: 1, 2
- Arachidonic acid metabolism: 1, 2
- D-Arginine and D-ornithine metabolism: 1, 2
- Cyanoamino acid metabolism: 1, 2
- Lipoate metabolism: 1, 1
- Carbon fixation in photosynthetic organisms: 1, 1